Clostridium difficile 630 (csbl/Jenior_CdifficileGENRE_2021): Phosphonate and phosphinate metabolism
Organism: Clostridioides difficile 630
3 reactions and 2 genes.
The model file names no subsystems; reactions are grouped by the subsystem or pathway that their identifiers have in BiGG, VMH, KEGG or MetaCyc, so a group may be only a fragment of its pathway.

- CTP + Ciliatine <-> PPi + H+ + CMPciliatine in the cytosol. CTP:ethanolamine-phosphate cytidylyltransferase (EC 2.7.7.14), encoded by 272563_._8_._peg_._2647.
- Pyruvate + Ciliatine <-> L-Alanine + Phosphonoacetaldehyde in the cytosol. (2-Aminoethyl)phosphonate:pyruvate aminotransferase (EC 2.6.1.37), encoded by 272563_._8_._peg_._2977.
- H2O + Phosphonoacetaldehyde -> Phosphate + H+ + Acetaldehyde in the cytosol. 2-Phosphonoacetaldehyde phosphonohydrolase (EC 3.11.1.1), encoded by 272563_._8_._peg_._2977.

Genes: 272563_._8_._peg_._2647, 272563_._8_._peg_._2977